One subsystem of Gut microbiome atlas model msp_1789, a genome-scale metabolic model of Alloprevotella tannerae (metagenomic species pangenome msp_1789): 11 reactions.
The model file names no subsystems; reactions are grouped by the subsystem or pathway that their identifiers have in BiGG, VMH, KEGG or MetaCyc, so a group may be only a fragment of its pathway.

1. S-Adenosyl-L-homocysteine homocysteinylribohydrolase, EC 3.2.2.9
   H2O + S-Adenosyl-homocysteine <=> Adenine + S-Ribosylhomocysteine  (cytosol)

2. L-Serine hydro-lyase (deaminating), EC 4.3.1.17
   L-Serine <=> H2O + Dehydroalanine  (cytosol)

3. L-Cysteine L-homocysteine-lyase (deaminating), EC 4.1.99.1, 4.4.1.1, 4.4.1.8
   H2O + L-Cysteine => NH3 + Pyruvate + H2S  (cytosol)

4. L-Cystine Lysteine-lyase (deaminating), EC 4.4.1.1, 4.4.1.8
   H2O + L-Cystine <=> NH3 + Pyruvate + Thiocysteine  (cytosol)

5. L-Cysteine:oxygen oxidoreductase, EC 1.13.11.20
   O2 + L-Cysteine => H+ + 3-Sulfinoalanine  (cytosol)

6. 5-Methyltetrahydrofolate:L-homocysteine S-methyltransferase, EC 2.1.1.13, 2.1.1.14
   5-Methyltetrahydrofolate + Homocysteine => L-Methionine + Tetrahydrofolate  (cytosol)

7. ATP:L-methione S-adenosyltransferase, EC 2.5.1.6
   H2O + ATP + L-Methionine <=> Phosphate + PPi + S-Adenosyl-L-methionine  (cytosol)

8. L-cysteate bisulfite-lyase (deaminating), EC 4.4.1.25
   H2O + L-Cysteate => NH3 + Pyruvate + Sulfite  (cytosol)

9. L-Cysteine:2-oxoglutarate aminotransferase, EC 2.6.1.3, 2.6.1.1
   2-Oxoglutarate + L-Cysteine <=> L-Glutamate + Mercaptopyruvate  (cytosol)

10. L-Cysteate:2-oxoglutarate aminotransferase, EC 2.6.1.1
   2-Oxoglutarate + L-Cysteate <=> L-Glutamate + 3-Sulfopyruvate  (cytosol)

11. 3-Sulfino-L-alanine:2-oxoglutarate aminotransferase, EC 2.6.1.1
   L-Glutamate + 3-Sulfinopyruvate => 2-Oxoglutarate + 3-Sulfinoalanine  (cytosol)

Subsystem: Cysteine and methionine metabolism